One subsystem of AGORA2 Mycobacterium tuberculosis H37Rv, a genome-scale metabolic model of Mycobacterium tuberculosis H37Rv, version 2.01: 130 reactions and 75 genes (part 1 of 2).
Reactions are grouped by the subsystem they have in other AGORA2 strains.

1. 2-methylpropionyl-ACPmalonyl-[acyl-carrier-protein] C-acyltransferase (decarboxylating), EC 2.3.1.41
   2-methylpropionyl-ACP,isobutyryl-ACP + H+ + Malonyl-[acyl-carrier protein] => 4-methyl-3-oxo-pentanoyl-ACP + acyl carrier protein + CO2  (cytoplasm)
   Genes: (Mycobacterium_tuberculosis_H37Rv.RAST.CDS.2465 or Mycobacterium_tuberculosis_H37Rv.RAST.CDS.2466) and Mycobacterium_tuberculosis_H37Rv.RAST.CDS.581

2. 4-methyl-3-oxo-pentanoyl-ACPNADP+ oxidoreductase, EC 1.1.1.100
   4-methyl-3-oxo-pentanoyl-ACP + H+ + NADPH <=> 4-methyl-3-hydroxy-pentanoyl-ACP + NADP+  (cytoplasm)
   Genes: Mycobacterium_tuberculosis_H37Rv.RAST.CDS.270 or Mycobacterium_tuberculosis_H37Rv.RAST.CDS.1153 or Mycobacterium_tuberculosis_H37Rv.RAST.CDS.3036 or Mycobacterium_tuberculosis_H37Rv.RAST.CDS.839 or Mycobacterium_tuberculosis_H37Rv.RAST.CDS.751 or Mycobacterium_tuberculosis_H37Rv.RAST.CDS.1627 or Mycobacterium_tuberculosis_H37Rv.RAST.CDS.1484

3. 3-methylbutanoyl-ACPmalonyl-[acyl-carrier-protein] C-acyltransferase (decarboxylating), EC 2.3.1.41
   3-methylbutanoyl-ACP,isovaleryl-ACP + H+ + Malonyl-[acyl-carrier protein] => 5-methyl-3-oxo-hexanoyl-ACP + acyl carrier protein + CO2  (cytoplasm)
   Genes: Mycobacterium_tuberculosis_H37Rv.RAST.CDS.581 and (Mycobacterium_tuberculosis_H37Rv.RAST.CDS.2466 or Mycobacterium_tuberculosis_H37Rv.RAST.CDS.2465)

4. 5-methyl-3-oxo-hexanoyl-ACPNADP+ oxidoreductase, EC 1.1.1.100
   5-methyl-3-oxo-hexanoyl-ACP + H+ + NADPH <=> 5-methyl-3-hydroxy-hexanoyl-ACP + NADP+  (cytoplasm)
   Genes: Mycobacterium_tuberculosis_H37Rv.RAST.CDS.839 or Mycobacterium_tuberculosis_H37Rv.RAST.CDS.751 or Mycobacterium_tuberculosis_H37Rv.RAST.CDS.1627 or Mycobacterium_tuberculosis_H37Rv.RAST.CDS.1484 or Mycobacterium_tuberculosis_H37Rv.RAST.CDS.270 or Mycobacterium_tuberculosis_H37Rv.RAST.CDS.1153 or Mycobacterium_tuberculosis_H37Rv.RAST.CDS.3036

5. 5-methyl-3-hydroxy-hexanoyl-ACP hydro-lyase, EC 4.2.1.59
   5-methyl-3-hydroxy-hexanoyl-ACP => 5-methyl-trans-hex-2-enoyl-ACP + H2O  (cytoplasm)

6. 5-methyl-trans-hex-2-enoyl-ACPNAD+ oxidoreductase (A-specific), EC 1.3.1.9
   5-methyl-trans-hex-2-enoyl-ACP + H+ + NADH => 5-methyl-hexanoyl-ACP + NAD+  (cytoplasm)
   Genes: Mycobacterium_tuberculosis_H37Rv.RAST.CDS.1628

7. 5-methyl-hexanoyl-ACPmalonyl-[acyl-carrier-protein] C-acyltransferase (decarboxylating), EC 2.3.1.41
   5-methyl-hexanoyl-ACP + H+ + Malonyl-[acyl-carrier protein] => 7-methyl-3-oxo-octanoyl-ACP + acyl carrier protein + CO2  (cytoplasm)
   Genes: (Mycobacterium_tuberculosis_H37Rv.RAST.CDS.2465 or Mycobacterium_tuberculosis_H37Rv.RAST.CDS.2466) and Mycobacterium_tuberculosis_H37Rv.RAST.CDS.581

8. 7-methyl-3-oxo-octanoyl-ACPNADP+ oxidoreductase, EC 1.1.1.100
   7-methyl-3-oxo-octanoyl-ACP + H+ + NADPH <=> 7-methyl-3-hydroxy-octanoyl-ACP + NADP+  (cytoplasm)
   Genes: Mycobacterium_tuberculosis_H37Rv.RAST.CDS.3036 or Mycobacterium_tuberculosis_H37Rv.RAST.CDS.270 or Mycobacterium_tuberculosis_H37Rv.RAST.CDS.1153 or Mycobacterium_tuberculosis_H37Rv.RAST.CDS.1627 or Mycobacterium_tuberculosis_H37Rv.RAST.CDS.1484 or Mycobacterium_tuberculosis_H37Rv.RAST.CDS.839 or Mycobacterium_tuberculosis_H37Rv.RAST.CDS.751

9. 7-methyl-3-hydroxy-octanoyl-ACP hydro-lyase, EC 4.2.1.59
   7-methyl-3-hydroxy-octanoyl-ACP => 7-methyl-trans-oct-2-enoyl-ACP + H2O  (cytoplasm)

10. 7-methyl-trans-oct-2-enoyl-ACPNAD+ oxidoreductase (A-specific), EC 1.3.1.9
   7-methyl-trans-oct-2-enoyl-ACP + H+ + NADH => 7-methyl-octanoyl-ACP + NAD+  (cytoplasm)
   Genes: Mycobacterium_tuberculosis_H37Rv.RAST.CDS.1628

11. 7-methyl-octanoyl-ACPmalonyl-[acyl-carrier-protein] C-acyltransferase (decarboxylating), EC 2.3.1.41
   7-methyl-octanoyl-ACP + H+ + Malonyl-[acyl-carrier protein] => 9-methyl-3-oxo-decanoyl-ACP + acyl carrier protein + CO2  (cytoplasm)
   Genes: Mycobacterium_tuberculosis_H37Rv.RAST.CDS.581 and (Mycobacterium_tuberculosis_H37Rv.RAST.CDS.2465 or Mycobacterium_tuberculosis_H37Rv.RAST.CDS.2466)

12. 9-methyl-3-oxo-decanoyl-ACPNADP+ oxidoreductase, EC 1.1.1.100
   9-methyl-3-oxo-decanoyl-ACP + H+ + NADPH <=> 9-methyl-3-hydroxy-decanoyl-ACP + NADP+  (cytoplasm)
   Genes: Mycobacterium_tuberculosis_H37Rv.RAST.CDS.1153 or Mycobacterium_tuberculosis_H37Rv.RAST.CDS.270 or Mycobacterium_tuberculosis_H37Rv.RAST.CDS.3036 or Mycobacterium_tuberculosis_H37Rv.RAST.CDS.751 or Mycobacterium_tuberculosis_H37Rv.RAST.CDS.839 or Mycobacterium_tuberculosis_H37Rv.RAST.CDS.1484 or Mycobacterium_tuberculosis_H37Rv.RAST.CDS.1627

13. 9-methyl-3-hydroxy-decanoyl-ACP hydro-lyase, EC 4.2.1.59
   9-methyl-3-hydroxy-decanoyl-ACP => 9-methyl-trans-dec-2-enoyl-ACP + H2O  (cytoplasm)

14. 9-methyl-trans-dec-2-enoyl-ACPNAD+ oxidoreductase (A-specific), EC 1.3.1.9
   9-methyl-trans-dec-2-enoyl-ACP + H+ + NADH => 9-methyl-decanoyl-ACP + NAD+  (cytoplasm)
   Genes: Mycobacterium_tuberculosis_H37Rv.RAST.CDS.1628

15. 9-methyl-decanoyl-ACPmalonyl-[acyl-carrier-protein] C-acyltransferase (decarboxylating), EC 2.3.1.41
   9-methyl-decanoyl-ACP + H+ + Malonyl-[acyl-carrier protein] => 11-methyl-3-oxo-dodecanoyl-ACP + acyl carrier protein + CO2  (cytoplasm)
   Genes: Mycobacterium_tuberculosis_H37Rv.RAST.CDS.581 and (Mycobacterium_tuberculosis_H37Rv.RAST.CDS.2465 or Mycobacterium_tuberculosis_H37Rv.RAST.CDS.2466)

16. 11-methyl-3-oxo-dodecanoyl-ACPNADP+ oxidoreductase, EC 1.1.1.100
   11-methyl-3-oxo-dodecanoyl-ACP + H+ + NADPH <=> 11-methyl-3-hydroxy-dodecanoyl-ACP + NADP+  (cytoplasm)
   Genes: Mycobacterium_tuberculosis_H37Rv.RAST.CDS.1153 or Mycobacterium_tuberculosis_H37Rv.RAST.CDS.270 or Mycobacterium_tuberculosis_H37Rv.RAST.CDS.3036 or Mycobacterium_tuberculosis_H37Rv.RAST.CDS.839 or Mycobacterium_tuberculosis_H37Rv.RAST.CDS.751 or Mycobacterium_tuberculosis_H37Rv.RAST.CDS.1627 or Mycobacterium_tuberculosis_H37Rv.RAST.CDS.1484

17. 11-methyl-3-hydroxy-dodecanoyl-ACP hydro-lyase, EC 4.2.1.59
   11-methyl-3-hydroxy-dodecanoyl-ACP => 11-methyl-trans-dodec-2-enoyl-ACP + H2O  (cytoplasm)

18. 11-methyl-trans-dodec-2-enoyl-ACPNAD+ oxidoreductase (A-specific), EC 1.3.1.9
   11-methyl-trans-dodec-2-enoyl-ACP + H+ + NADH => 11-methyl-dodecanoyl-ACP + NAD+  (cytoplasm)
   Genes: Mycobacterium_tuberculosis_H37Rv.RAST.CDS.1628

19. 11-methyl-dodecanoyl-ACPmalonyl-[acyl-carrier-protein] C-acyltransferase (decarboxylating), EC 2.3.1.41
   11-methyl-dodecanoyl-ACP + H+ + Malonyl-[acyl-carrier protein] => 13-methyl-3-oxo-tetra-decanoyl-ACP + acyl carrier protein + CO2  (cytoplasm)
   Genes: Mycobacterium_tuberculosis_H37Rv.RAST.CDS.581 and (Mycobacterium_tuberculosis_H37Rv.RAST.CDS.2466 or Mycobacterium_tuberculosis_H37Rv.RAST.CDS.2465)

20. 13-methyl-3-oxo-tetra-decanoyl-ACPNADP+ oxidoreductase, EC 1.1.1.100
   13-methyl-3-oxo-tetra-decanoyl-ACP + H+ + NADPH <=> 13-methyl-3-hydroxy-tetra-decanoyl-ACP + NADP+  (cytoplasm)
   Genes: Mycobacterium_tuberculosis_H37Rv.RAST.CDS.1484 or Mycobacterium_tuberculosis_H37Rv.RAST.CDS.1627 or Mycobacterium_tuberculosis_H37Rv.RAST.CDS.751 or Mycobacterium_tuberculosis_H37Rv.RAST.CDS.839 or Mycobacterium_tuberculosis_H37Rv.RAST.CDS.3036 or Mycobacterium_tuberculosis_H37Rv.RAST.CDS.1153 or Mycobacterium_tuberculosis_H37Rv.RAST.CDS.270

21. 13-methyl-3-hydroxy-tetra-decanoyl-ACP hydro-lyase, EC 4.2.1.59
   13-methyl-3-hydroxy-tetra-decanoyl-ACP => 13-methyl-trans-tetra-dec-2-enoyl-ACP + H2O  (cytoplasm)

22. 13-methyl-trans-tetra-dec-2-enoyl-ACPNAD+ oxidoreductase (A-specific), EC 1.3.1.9
   13-methyl-trans-tetra-dec-2-enoyl-ACP + H+ + NADH => 13-methyl-tetra-decanoyl-ACP + NAD+  (cytoplasm)
   Genes: Mycobacterium_tuberculosis_H37Rv.RAST.CDS.1628

23. 13-methyl-tetra-decanoyl-ACPmalonyl-[acyl-carrier-protein] C-acyltransferase (decarboxylating), EC 2.3.1.41
   13-methyl-tetra-decanoyl-ACP + H+ + Malonyl-[acyl-carrier protein] => 15-methyl-3-oxo-hexa-decanoyl-ACP + acyl carrier protein + CO2  (cytoplasm)
   Genes: (Mycobacterium_tuberculosis_H37Rv.RAST.CDS.2466 or Mycobacterium_tuberculosis_H37Rv.RAST.CDS.2465) and Mycobacterium_tuberculosis_H37Rv.RAST.CDS.581

24. 15-methyl-3-oxo-hexa-decanoyl-ACPNADP+ oxidoreductase, EC 1.1.1.100
   15-methyl-3-oxo-hexa-decanoyl-ACP + H+ + NADPH <=> 15-methyl-3-hydroxy-hexa-decanoyl-ACP + NADP+  (cytoplasm)
   Genes: Mycobacterium_tuberculosis_H37Rv.RAST.CDS.270 or Mycobacterium_tuberculosis_H37Rv.RAST.CDS.1153 or Mycobacterium_tuberculosis_H37Rv.RAST.CDS.3036 or Mycobacterium_tuberculosis_H37Rv.RAST.CDS.839 or Mycobacterium_tuberculosis_H37Rv.RAST.CDS.751 or Mycobacterium_tuberculosis_H37Rv.RAST.CDS.1627 or Mycobacterium_tuberculosis_H37Rv.RAST.CDS.1484

25. 15-methyl-3-hydroxy-hexa-decanoyl-ACP hydro-lyase, EC 4.2.1.59
   15-methyl-3-hydroxy-hexa-decanoyl-ACP => 15-methyl-trans-hexa-dec-2-enoyl-ACP + H2O  (cytoplasm)

26. 15-methyl-trans-hexa-dec-2-enoyl-ACPNAD+ oxidoreductase (A-specific), EC 1.3.1.9
   15-methyl-trans-hexa-dec-2-enoyl-ACP + H+ + NADH => 15-methyl-hexa-decanoyl-ACP + NAD+  (cytoplasm)
   Genes: Mycobacterium_tuberculosis_H37Rv.RAST.CDS.1628

27. 4-methyl-3-oxo-hexanoyl-ACPmalonyl-[acyl-carrier-protein] C-acyltransferase (decarboxylating), EC 2.3.1.41
   2-methylbutanoyl-ACP,2-methylbutyryl-ACP + H+ + Malonyl-[acyl-carrier protein] => 4-methyl-3-oxo-hexanoyl-ACP + acyl carrier protein + CO2  (cytoplasm)
   Genes: Mycobacterium_tuberculosis_H37Rv.RAST.CDS.581 and (Mycobacterium_tuberculosis_H37Rv.RAST.CDS.2466 or Mycobacterium_tuberculosis_H37Rv.RAST.CDS.2465)

28. 4-methyl-3-oxo-hexanoyl-ACPNADP+ oxidoreductase, EC 1.1.1.100
   4-methyl-3-oxo-hexanoyl-ACP + H+ + NADPH <=> 4-methyl-3-hydroxy-hexanoyl-ACP + NADP+  (cytoplasm)
   Genes: Mycobacterium_tuberculosis_H37Rv.RAST.CDS.3036 or Mycobacterium_tuberculosis_H37Rv.RAST.CDS.1153 or Mycobacterium_tuberculosis_H37Rv.RAST.CDS.270 or Mycobacterium_tuberculosis_H37Rv.RAST.CDS.1484 or Mycobacterium_tuberculosis_H37Rv.RAST.CDS.1627 or Mycobacterium_tuberculosis_H37Rv.RAST.CDS.751 or Mycobacterium_tuberculosis_H37Rv.RAST.CDS.839

29. 4-methyl-3-hydroxy-hexanoyl-ACP hydro-lyase, EC 4.2.1.59
   4-methyl-3-hydroxy-hexanoyl-ACP => 4-methyl-trans-hex-2-enoyl-ACP + H2O  (cytoplasm)

30. 4-methyl-trans-hex-2-enoyl-ACPNAD+ oxidoreductase (A-specific), EC 1.3.1.9
   4-methyl-trans-hex-2-enoyl-ACP + H+ + NADH => 4-methyl-hexanoyl-ACP + NAD+  (cytoplasm)
   Genes: Mycobacterium_tuberculosis_H37Rv.RAST.CDS.1628

31. 4-methyl-hexanoyl-ACPmalonyl-[acyl-carrier-protein] C-acyltransferase (decarboxylating), EC 2.3.1.41
   4-methyl-hexanoyl-ACP + H+ + Malonyl-[acyl-carrier protein] => 6-methyl-3-oxo-octanoyl-ACP + acyl carrier protein + CO2  (cytoplasm)
   Genes: (Mycobacterium_tuberculosis_H37Rv.RAST.CDS.2466 or Mycobacterium_tuberculosis_H37Rv.RAST.CDS.2465) and Mycobacterium_tuberculosis_H37Rv.RAST.CDS.581

32. 6-methyl-3-oxo-octanoyl-ACPNADP+ oxidoreductase, EC 1.1.1.100
   6-methyl-3-oxo-octanoyl-ACP + H+ + NADPH <=> 6-methyl-3-hydroxy-octanoyl-ACP + NADP+  (cytoplasm)
   Genes: Mycobacterium_tuberculosis_H37Rv.RAST.CDS.1484 or Mycobacterium_tuberculosis_H37Rv.RAST.CDS.1627 or Mycobacterium_tuberculosis_H37Rv.RAST.CDS.751 or Mycobacterium_tuberculosis_H37Rv.RAST.CDS.839 or Mycobacterium_tuberculosis_H37Rv.RAST.CDS.3036 or Mycobacterium_tuberculosis_H37Rv.RAST.CDS.1153 or Mycobacterium_tuberculosis_H37Rv.RAST.CDS.270

33. 6-methyl-3-hydroxy-octanoyl-ACP hydro-lyase, EC 4.2.1.59
   6-methyl-3-hydroxy-octanoyl-ACP => 6-methyl-trans-oct-2-enoyl-ACP + H2O  (cytoplasm)

34. 6-methyl-trans-oct-2-enoyl-ACPNAD+ oxidoreductase (A-specific), EC 1.3.1.9
   6-methyl-trans-oct-2-enoyl-ACP + H+ + NADH => 6-methyl-octanoyl-ACP + NAD+  (cytoplasm)
   Genes: Mycobacterium_tuberculosis_H37Rv.RAST.CDS.1628

35. 6-methyl-octanoyl-ACPmalonyl-[acyl-carrier-protein] C-acyltransferase (decarboxylating), EC 2.3.1.41
   6-methyl-octanoyl-ACP + H+ + Malonyl-[acyl-carrier protein] => 8-methyl-3-oxo-decanoyl-ACP + acyl carrier protein + CO2  (cytoplasm)
   Genes: (Mycobacterium_tuberculosis_H37Rv.RAST.CDS.2466 or Mycobacterium_tuberculosis_H37Rv.RAST.CDS.2465) and Mycobacterium_tuberculosis_H37Rv.RAST.CDS.581

36. 8-methyl-3-oxo-decanoyl-ACPNADP+ oxidoreductase, EC 1.1.1.100
   8-methyl-3-oxo-decanoyl-ACP + H+ + NADPH <=> 8-methyl-3-hydroxy-decanoyl-ACP + NADP+  (cytoplasm)
   Genes: Mycobacterium_tuberculosis_H37Rv.RAST.CDS.3036 or Mycobacterium_tuberculosis_H37Rv.RAST.CDS.1153 or Mycobacterium_tuberculosis_H37Rv.RAST.CDS.270 or Mycobacterium_tuberculosis_H37Rv.RAST.CDS.1484 or Mycobacterium_tuberculosis_H37Rv.RAST.CDS.1627 or Mycobacterium_tuberculosis_H37Rv.RAST.CDS.751 or Mycobacterium_tuberculosis_H37Rv.RAST.CDS.839

37. 8-methyl-3-hydroxy-decanoyl-ACP hydro-lyase, EC 4.2.1.59
   8-methyl-3-hydroxy-decanoyl-ACP => 8-methyl-trans-dec-2-enoyl-ACP + H2O  (cytoplasm)

38. 8-methyl-trans-dec-2-enoyl-ACPNAD+ oxidoreductase (A-specific), EC 1.3.1.9
   8-methyl-trans-dec-2-enoyl-ACP + H+ + NADH => 8-methyl-decanoyl-ACP + NAD+  (cytoplasm)
   Genes: Mycobacterium_tuberculosis_H37Rv.RAST.CDS.1628

39. 8-methyl-decanoyl-ACPmalonyl-[acyl-carrier-protein] C-acyltransferase (decarboxylating), EC 2.3.1.41
   8-methyl-decanoyl-ACP + H+ + Malonyl-[acyl-carrier protein] => 10-methyl-3-oxo-dodecanoyl-ACP + acyl carrier protein + CO2  (cytoplasm)
   Genes: Mycobacterium_tuberculosis_H37Rv.RAST.CDS.581 and (Mycobacterium_tuberculosis_H37Rv.RAST.CDS.2466 or Mycobacterium_tuberculosis_H37Rv.RAST.CDS.2465)

40. 10-methyl-3-oxo-dodecanoyl-ACPNADP+ oxidoreductase, EC 1.1.1.100
   10-methyl-3-oxo-dodecanoyl-ACP + H+ + NADPH <=> 10-methyl-3-hydroxy-dodecanoyl-ACP + NADP+  (cytoplasm)
   Genes: Mycobacterium_tuberculosis_H37Rv.RAST.CDS.1153 or Mycobacterium_tuberculosis_H37Rv.RAST.CDS.270 or Mycobacterium_tuberculosis_H37Rv.RAST.CDS.3036 or Mycobacterium_tuberculosis_H37Rv.RAST.CDS.839 or Mycobacterium_tuberculosis_H37Rv.RAST.CDS.751 or Mycobacterium_tuberculosis_H37Rv.RAST.CDS.1627 or Mycobacterium_tuberculosis_H37Rv.RAST.CDS.1484

41. 10-methyl-3-hydroxy-dodecanoyl-ACP hydro-lyase, EC 4.2.1.59
   10-methyl-3-hydroxy-dodecanoyl-ACP => 10-methyl-trans-dodec-2-enoyl-ACP + H2O  (cytoplasm)

42. 10-methyl-trans-dodec-2-enoyl-ACPNAD+ oxidoreductase (A-specific), EC 1.3.1.9
   10-methyl-trans-dodec-2-enoyl-ACP + H+ + NADH => 10-methyl-dodecanoyl-ACP + NAD+  (cytoplasm)
   Genes: Mycobacterium_tuberculosis_H37Rv.RAST.CDS.1628

43. 10-methyl-dodecanoyl-ACPmalonyl-[acyl-carrier-protein] C-acyltransferase (decarboxylating), EC 2.3.1.41
   10-methyl-dodecanoyl-ACP + H+ + Malonyl-[acyl-carrier protein] => 12-methyl-3-oxo-tetra-decanoyl-ACP + acyl carrier protein + CO2  (cytoplasm)
   Genes: Mycobacterium_tuberculosis_H37Rv.RAST.CDS.581 and (Mycobacterium_tuberculosis_H37Rv.RAST.CDS.2466 or Mycobacterium_tuberculosis_H37Rv.RAST.CDS.2465)

44. 12-methyl-3-oxo-tetra-decanoyl-ACPNADP+ oxidoreductase, EC 1.1.1.100
   12-methyl-3-oxo-tetra-decanoyl-ACP + H+ + NADPH <=> 12-methyl-3-hydroxy-tetra-decanoyl-ACP + NADP+  (cytoplasm)
   Genes: Mycobacterium_tuberculosis_H37Rv.RAST.CDS.3036 or Mycobacterium_tuberculosis_H37Rv.RAST.CDS.1153 or Mycobacterium_tuberculosis_H37Rv.RAST.CDS.270 or Mycobacterium_tuberculosis_H37Rv.RAST.CDS.1627 or Mycobacterium_tuberculosis_H37Rv.RAST.CDS.1484 or Mycobacterium_tuberculosis_H37Rv.RAST.CDS.839 or Mycobacterium_tuberculosis_H37Rv.RAST.CDS.751

45. 12-methyl-3-hydroxy-tetra-decanoyl-ACP hydro-lyase, EC 4.2.1.59
   12-methyl-3-hydroxy-tetra-decanoyl-ACP => 12-methyl-trans-tetra-dec-2-enoyl-ACP + H2O  (cytoplasm)

46. 12-methyl-trans-tetra-dec-2-enoyl-ACPNAD+ oxidoreductase (A-specific), EC 1.3.1.9
   12-methyl-trans-tetra-dec-2-enoyl-ACP + H+ + NADH => 12-methyl-tetra-decanoyl-ACP + NAD+  (cytoplasm)
   Genes: Mycobacterium_tuberculosis_H37Rv.RAST.CDS.1628

47. 12-methyl-tetra-decanoyl-ACPmalonyl-[acyl-carrier-protein] C-acyltransferase (decarboxylating), EC 2.3.1.41
   12-methyl-tetra-decanoyl-ACP + H+ + Malonyl-[acyl-carrier protein] => 14-methyl-3-oxo-hexa-decanoyl-ACP + acyl carrier protein + CO2  (cytoplasm)
   Genes: Mycobacterium_tuberculosis_H37Rv.RAST.CDS.581 and (Mycobacterium_tuberculosis_H37Rv.RAST.CDS.2466 or Mycobacterium_tuberculosis_H37Rv.RAST.CDS.2465)

48. 14-methyl-3-oxo-hexa-decanoyl-ACPNADP+ oxidoreductase, EC 1.1.1.100
   14-methyl-3-oxo-hexa-decanoyl-ACP + H+ + NADPH <=> 14-methyl-3-hydroxy-hexa-decanoyl-ACP + NADP+  (cytoplasm)
   Genes: Mycobacterium_tuberculosis_H37Rv.RAST.CDS.3036 or Mycobacterium_tuberculosis_H37Rv.RAST.CDS.270 or Mycobacterium_tuberculosis_H37Rv.RAST.CDS.1153 or Mycobacterium_tuberculosis_H37Rv.RAST.CDS.1627 or Mycobacterium_tuberculosis_H37Rv.RAST.CDS.1484 or Mycobacterium_tuberculosis_H37Rv.RAST.CDS.839 or Mycobacterium_tuberculosis_H37Rv.RAST.CDS.751

49. 14-methyl-3-hydroxy-hexa-decanoyl-ACP hydro-lyase, EC 4.2.1.59
   14-methyl-3-hydroxy-hexa-decanoyl-ACP => 14-methyl-trans-hexa-dec-2-enoyl-ACP + H2O  (cytoplasm)

50. 14-methyl-trans-hexa-dec-2-enoyl-ACPNAD+ oxidoreductase (A-specific), EC 1.3.1.9
   14-methyl-trans-hexa-dec-2-enoyl-ACP + H+ + NADH => 14-methyl-hexa-decanoyl-ACP + NAD+  (cytoplasm)
   Genes: Mycobacterium_tuberculosis_H37Rv.RAST.CDS.1628

51. 10-methyl-trans-undec-2-enoyl-ACPNAD+ oxidoreductase (A-specific), EC 1.3.1.9
   10-methyl-trans-undec-2-enoyl-ACP + H+ + NADH => 10-methyl-undecanoyl-ACP + NAD+  (cytoplasm)
   Genes: Mycobacterium_tuberculosis_H37Rv.RAST.CDS.1628

52. 10-methyl-undecanoyl-ACPmalonyl-[acyl-carrier-protein] C-acyltransferase (decarboxylating), EC 2.3.1.41
   10-methyl-undecanoyl-ACP + H+ + Malonyl-[acyl-carrier protein] => 12-methyl-3-oxo-tridecanoyl-ACP + acyl carrier protein + CO2  (cytoplasm)
   Genes: Mycobacterium_tuberculosis_H37Rv.RAST.CDS.581 and (Mycobacterium_tuberculosis_H37Rv.RAST.CDS.2465 or Mycobacterium_tuberculosis_H37Rv.RAST.CDS.2466)

53. 12-methyl-3-oxo-tridecanoyl-ACPNADP+ oxidoreductase, EC 1.1.1.100
   12-methyl-3-oxo-tridecanoyl-ACP + H+ + NADPH <=> 12-methyl-3-hydroxy-tridecanoyl-ACP + NADP+  (cytoplasm)
   Genes: Mycobacterium_tuberculosis_H37Rv.RAST.CDS.1484 or Mycobacterium_tuberculosis_H37Rv.RAST.CDS.1627 or Mycobacterium_tuberculosis_H37Rv.RAST.CDS.751 or Mycobacterium_tuberculosis_H37Rv.RAST.CDS.839 or Mycobacterium_tuberculosis_H37Rv.RAST.CDS.3036 or Mycobacterium_tuberculosis_H37Rv.RAST.CDS.270 or Mycobacterium_tuberculosis_H37Rv.RAST.CDS.1153

54. 12-methyl-trans-tridec-2-enoyl-ACPNAD+ oxidoreductase (A-specific), EC 1.3.1.9
   12-methyl-trans-tridec-2-enoyl-ACP + H+ + NADH => 12-methyl-tridecanoyl-ACP + NAD+  (cytoplasm)
   Genes: Mycobacterium_tuberculosis_H37Rv.RAST.CDS.1628

55. 12-methyl-tridecanoyl-ACPmalonyl-[acyl-carrier-protein] C-acyltransferase (decarboxylating), EC 2.3.1.41
   12-methyl-tridecanoyl-ACP + H+ + Malonyl-[acyl-carrier protein] => 14-methyl-3-oxo-pentadecanoyl-ACP + acyl carrier protein + CO2  (cytoplasm)
   Genes: (Mycobacterium_tuberculosis_H37Rv.RAST.CDS.2465 or Mycobacterium_tuberculosis_H37Rv.RAST.CDS.2466) and Mycobacterium_tuberculosis_H37Rv.RAST.CDS.581

56. 14-methyl-3-oxo-pentadecanoyl-ACPNADP+ oxidoreductase, EC 1.1.1.100
   14-methyl-3-oxo-pentadecanoyl-ACP + H+ + NADPH <=> 14-methyl-3-hydroxy-pentadecanoyl-ACP + NADP+  (cytoplasm)
   Genes: Mycobacterium_tuberculosis_H37Rv.RAST.CDS.1153 or Mycobacterium_tuberculosis_H37Rv.RAST.CDS.270 or Mycobacterium_tuberculosis_H37Rv.RAST.CDS.3036 or Mycobacterium_tuberculosis_H37Rv.RAST.CDS.839 or Mycobacterium_tuberculosis_H37Rv.RAST.CDS.751 or Mycobacterium_tuberculosis_H37Rv.RAST.CDS.1627 or Mycobacterium_tuberculosis_H37Rv.RAST.CDS.1484

57. 14-methyl-trans-pentadec-2-enoyl-ACPNAD+ oxidoreductase (A-specific), EC 1.3.1.9
   14-methyl-trans-pentadec-2-enoyl-ACP + H+ + NADH => 14-methyl-pentadecanoyl-ACP + NAD+  (cytoplasm)
   Genes: Mycobacterium_tuberculosis_H37Rv.RAST.CDS.1628

58. enoyl-[acyl-carrier-protein] reductase (NADH) (n-C16:0), EC 1.3.1.9
   H+ + NADH + trans-Hexadec-2-enoyl-[acyl-carrier protein] => NAD+ + Palmitoyl-ACP (n-C16:0ACP)  (cytoplasm)
   Genes: Mycobacterium_tuberculosis_H37Rv.RAST.CDS.1628

59. 3-oxoacyl-[acyl-carrier-protein] synthase (n-C18:0), EC 2.3.1.41
   H+ + Malonyl-[acyl-carrier protein] + Palmitoyl-ACP (n-C16:0ACP) => 3-Oxooctadecanoyl-[acyl-carrier protein] + acyl carrier protein + CO2  (cytoplasm)
   Genes: Mycobacterium_tuberculosis_H37Rv.RAST.CDS.581 and (Mycobacterium_tuberculosis_H37Rv.RAST.CDS.2465 or Mycobacterium_tuberculosis_H37Rv.RAST.CDS.2466)

60. 3-oxoacyl-[acyl-carrier-protein] reductase (n-C18:0), EC 1.1.1.100
   3-Oxooctadecanoyl-[acyl-carrier protein] + H+ + NADPH <=> (R)-3-Hydroxyoctadecanoyl-[acyl-carrier protein] + NADP+  (cytoplasm)
   Genes: Mycobacterium_tuberculosis_H37Rv.RAST.CDS.1153 or Mycobacterium_tuberculosis_H37Rv.RAST.CDS.270 or Mycobacterium_tuberculosis_H37Rv.RAST.CDS.3036 or Mycobacterium_tuberculosis_H37Rv.RAST.CDS.751 or Mycobacterium_tuberculosis_H37Rv.RAST.CDS.839 or Mycobacterium_tuberculosis_H37Rv.RAST.CDS.1484 or Mycobacterium_tuberculosis_H37Rv.RAST.CDS.1627

61. 3-hydroxyacyl-[acyl-carrier-protein] dehydratase (n-C18:0), EC 4.2.1.59
   (R)-3-Hydroxyoctadecanoyl-[acyl-carrier protein] => H2O + trans-octadec-2-enoyl-[acyl-carrier protein]  (cytoplasm)

62. enoyl-[acyl-carrier-protein] reductase (NADH) (n-C18:0), EC 1.3.1.9
   H+ + NADH + trans-octadec-2-enoyl-[acyl-carrier protein] => NAD+ + Octadecanoyl-ACP (n-C18:0ACP)  (cytoplasm)
   Genes: Mycobacterium_tuberculosis_H37Rv.RAST.CDS.1628

63. 4-methyl-trans-pent-2-enoyl-ACPNAD+ oxidoreductase (A-specific), EC 1.3.1.9
   4-methyl-trans-pent-2-enoyl-ACP + H+ + NADH => 4-methyl-pentanoyl-ACP + NAD+  (cytoplasm)
   Genes: Mycobacterium_tuberculosis_H37Rv.RAST.CDS.1628

64. 4-methyl-pentanoyl-ACPmalonyl-[acyl-carrier-protein] C-acyltransferase (decarboxylating), EC 2.3.1.41
   4-methyl-pentanoyl-ACP + H+ + Malonyl-[acyl-carrier protein] => 6-methyl-3-oxo-heptanoyl-ACP + acyl carrier protein + CO2  (cytoplasm)
   Genes: Mycobacterium_tuberculosis_H37Rv.RAST.CDS.581 and (Mycobacterium_tuberculosis_H37Rv.RAST.CDS.2466 or Mycobacterium_tuberculosis_H37Rv.RAST.CDS.2465)

65. 6-methyl-3-oxo-heptanoyl-ACPNADP+ oxidoreductase, EC 1.1.1.100
   6-methyl-3-oxo-heptanoyl-ACP + H+ + NADPH <=> 6-methyl-3-hydroxy-heptanoyl-ACP + NADP+  (cytoplasm)
   Genes: Mycobacterium_tuberculosis_H37Rv.RAST.CDS.1627 or Mycobacterium_tuberculosis_H37Rv.RAST.CDS.1484 or Mycobacterium_tuberculosis_H37Rv.RAST.CDS.839 or Mycobacterium_tuberculosis_H37Rv.RAST.CDS.751 or Mycobacterium_tuberculosis_H37Rv.RAST.CDS.3036 or Mycobacterium_tuberculosis_H37Rv.RAST.CDS.1153 or Mycobacterium_tuberculosis_H37Rv.RAST.CDS.270

66. 6-methyl-trans-hept-2-enoyl-ACPNAD+ oxidoreductase (A-specific), EC 1.3.1.9
   6-methyl-trans-hept-2-enoyl-ACP + H+ + NADH => 6-methyl-heptanoyl-ACP + NAD+  (cytoplasm)
   Genes: Mycobacterium_tuberculosis_H37Rv.RAST.CDS.1628

67. 6-methyl-heptanoyl-ACPmalonyl-[acyl-carrier-protein] C-acyltransferase (decarboxylating), EC 2.3.1.41
   6-methyl-heptanoyl-ACP + H+ + Malonyl-[acyl-carrier protein] => 8-methyl-3-oxo-nonanoyl-ACP + acyl carrier protein + CO2  (cytoplasm)
   Genes: Mycobacterium_tuberculosis_H37Rv.RAST.CDS.581 and (Mycobacterium_tuberculosis_H37Rv.RAST.CDS.2465 or Mycobacterium_tuberculosis_H37Rv.RAST.CDS.2466)

68. 8-methyl-3-oxo-nonanoyl-ACPNADP+ oxidoreductase, EC 1.1.1.100
   8-methyl-3-oxo-nonanoyl-ACP + H+ + NADPH <=> 8-methyl-3-hydroxy-nonanoyl-ACP + NADP+  (cytoplasm)
   Genes: Mycobacterium_tuberculosis_H37Rv.RAST.CDS.270 or Mycobacterium_tuberculosis_H37Rv.RAST.CDS.1153 or Mycobacterium_tuberculosis_H37Rv.RAST.CDS.3036 or Mycobacterium_tuberculosis_H37Rv.RAST.CDS.839 or Mycobacterium_tuberculosis_H37Rv.RAST.CDS.751 or Mycobacterium_tuberculosis_H37Rv.RAST.CDS.1627 or Mycobacterium_tuberculosis_H37Rv.RAST.CDS.1484

69. 8-methyl-trans-non-2-enoyl-ACPNAD+ oxidoreductase (A-specific), EC 1.3.1.9
   8-methyl-trans-non-2-enoyl-ACP + H+ + NADH => 8-methyl-nonanoyl-ACP + NAD+  (cytoplasm)
   Genes: Mycobacterium_tuberculosis_H37Rv.RAST.CDS.1628

70. 8-methyl-nonanoyl-ACPmalonyl-[acyl-carrier-protein] C-acyltransferase (decarboxylating), EC 2.3.1.41
   8-methyl-nonanoyl-ACP + H+ + Malonyl-[acyl-carrier protein] => 10-methyl-3-oxo-undecanoyl-ACP + acyl carrier protein + CO2  (cytoplasm)
   Genes: (Mycobacterium_tuberculosis_H37Rv.RAST.CDS.2466 or Mycobacterium_tuberculosis_H37Rv.RAST.CDS.2465) and Mycobacterium_tuberculosis_H37Rv.RAST.CDS.581

71. 10-methyl-3-oxo-undecanoyl-ACPNADP+ oxidoreductase, EC 1.1.1.100
   10-methyl-3-oxo-undecanoyl-ACP + H+ + NADPH <=> 10-methyl-3-hydroxy-undecanoyl-ACP + NADP+  (cytoplasm)
   Genes: Mycobacterium_tuberculosis_H37Rv.RAST.CDS.1153 or Mycobacterium_tuberculosis_H37Rv.RAST.CDS.270 or Mycobacterium_tuberculosis_H37Rv.RAST.CDS.3036 or Mycobacterium_tuberculosis_H37Rv.RAST.CDS.751 or Mycobacterium_tuberculosis_H37Rv.RAST.CDS.839 or Mycobacterium_tuberculosis_H37Rv.RAST.CDS.1484 or Mycobacterium_tuberculosis_H37Rv.RAST.CDS.1627

72. 3-hydroxyacyl-CoA dehydratase (3-hydroxyisobutyryl-CoA), EC 4.2.1.17
   2-Methylprop-2-enoyl-CoA + H2O => (S)-3-Hydroxyisobutyryl-CoA  (cytoplasm)
   Genes: Mycobacterium_tuberculosis_H37Rv.RAST.CDS.1175 or Mycobacterium_tuberculosis_H37Rv.RAST.CDS.3711 or Mycobacterium_tuberculosis_H37Rv.RAST.CDS.3712 or Mycobacterium_tuberculosis_H37Rv.RAST.CDS.4141 or Mycobacterium_tuberculosis_H37Rv.RAST.CDS.738 or Mycobacterium_tuberculosis_H37Rv.RAST.CDS.494 or Mycobacterium_tuberculosis_H37Rv.RAST.CDS.3335 or Mycobacterium_tuberculosis_H37Rv.RAST.CDS.3109 or Mycobacterium_tuberculosis_H37Rv.RAST.CDS.1257 or Mycobacterium_tuberculosis_H37Rv.RAST.CDS.3865 or Mycobacterium_tuberculosis_H37Rv.RAST.CDS.1251 or Mycobacterium_tuberculosis_H37Rv.RAST.CDS.690 or Mycobacterium_tuberculosis_H37Rv.RAST.CDS.1258 or Mycobacterium_tuberculosis_H37Rv.RAST.CDS.2121 or Mycobacterium_tuberculosis_H37Rv.RAST.CDS.3728 or Mycobacterium_tuberculosis_H37Rv.RAST.CDS.248 or Mycobacterium_tuberculosis_H37Rv.RAST.CDS.736 or Mycobacterium_tuberculosis_H37Rv.RAST.CDS.1615 or Mycobacterium_tuberculosis_H37Rv.RAST.CDS.2740 or Mycobacterium_tuberculosis_H37Rv.RAST.CDS.2942 or Mycobacterium_tuberculosis_H37Rv.RAST.CDS.988

73. 2-Methylprop-2-enoyl-CoA (2-Methylbut-2-enoyl-CoA), EC 4.2.1.17
   2-methylcrotonoyl-CoA(4-) + H2O <=> (2S,3S)-3-hydroxy-2-methylbutanoyl-CoA(4-)  (cytoplasm)
   Genes: Mycobacterium_tuberculosis_H37Rv.RAST.CDS.3865 or Mycobacterium_tuberculosis_H37Rv.RAST.CDS.1251 or Mycobacterium_tuberculosis_H37Rv.RAST.CDS.690 or Mycobacterium_tuberculosis_H37Rv.RAST.CDS.3335 or Mycobacterium_tuberculosis_H37Rv.RAST.CDS.3109 or Mycobacterium_tuberculosis_H37Rv.RAST.CDS.1257 or Mycobacterium_tuberculosis_H37Rv.RAST.CDS.3711 or Mycobacterium_tuberculosis_H37Rv.RAST.CDS.3712 or Mycobacterium_tuberculosis_H37Rv.RAST.CDS.4141 or Mycobacterium_tuberculosis_H37Rv.RAST.CDS.738 or Mycobacterium_tuberculosis_H37Rv.RAST.CDS.494 or Mycobacterium_tuberculosis_H37Rv.RAST.CDS.988 or Mycobacterium_tuberculosis_H37Rv.RAST.CDS.1615 or Mycobacterium_tuberculosis_H37Rv.RAST.CDS.2740 or Mycobacterium_tuberculosis_H37Rv.RAST.CDS.2942 or Mycobacterium_tuberculosis_H37Rv.RAST.CDS.3728 or Mycobacterium_tuberculosis_H37Rv.RAST.CDS.248 or Mycobacterium_tuberculosis_H37Rv.RAST.CDS.736 or Mycobacterium_tuberculosis_H37Rv.RAST.CDS.1258 or Mycobacterium_tuberculosis_H37Rv.RAST.CDS.2121 or Mycobacterium_tuberculosis_H37Rv.RAST.CDS.939

74. 3-hydroxyacyl-CoA dehydrogenase (2-Methylacetoacetyl-CoA), EC 1.1.1.35
   (2S,3S)-3-hydroxy-2-methylbutanoyl-CoA(4-) + NAD+ <=> 2-methylacetoacetyl-CoA(4-) + H+ + NADH  (cytoplasm)
   Genes: Mycobacterium_tuberculosis_H37Rv.RAST.CDS.939 and (Mycobacterium_tuberculosis_H37Rv.RAST.CDS.1260 or Mycobacterium_tuberculosis_H37Rv.RAST.CDS.939 or Mycobacterium_tuberculosis_H37Rv.RAST.CDS.507)

75. Fatty-Acid- Coenzyme A Ligase (Tetradecanoate), EC 6.2.1.3
   ATP + CoA + tetradecanoate (n-C14:0) => AMP + Diphosphate + Tetradecanoyl-CoA (n-C14:0CoA)  (cytoplasm)
   Genes: Mycobacterium_tuberculosis_H37Rv.RAST.CDS.2400 or Mycobacterium_tuberculosis_H37Rv.RAST.CDS.3913 or Mycobacterium_tuberculosis_H37Rv.RAST.CDS.3389 or Mycobacterium_tuberculosis_H37Rv.RAST.CDS.1107 or Mycobacterium_tuberculosis_H37Rv.RAST.CDS.240 or Mycobacterium_tuberculosis_H37Rv.RAST.CDS.2759 or Mycobacterium_tuberculosis_H37Rv.RAST.CDS.4194 or Mycobacterium_tuberculosis_H37Rv.RAST.CDS.3237 or Mycobacterium_tuberculosis_H37Rv.RAST.CDS.3852 or Mycobacterium_tuberculosis_H37Rv.RAST.CDS.3226 or Mycobacterium_tuberculosis_H37Rv.RAST.CDS.188 or Mycobacterium_tuberculosis_H37Rv.RAST.CDS.1918 or Mycobacterium_tuberculosis_H37Rv.RAST.CDS.1701 or Mycobacterium_tuberculosis_H37Rv.RAST.CDS.1702 or Mycobacterium_tuberculosis_H37Rv.RAST.CDS.112 or Mycobacterium_tuberculosis_H37Rv.RAST.CDS.3862 or Mycobacterium_tuberculosis_H37Rv.RAST.CDS.3864 or Mycobacterium_tuberculosis_H37Rv.RAST.CDS.1316 or Mycobacterium_tuberculosis_H37Rv.RAST.CDS.3215 or Mycobacterium_tuberculosis_H37Rv.RAST.CDS.2849 or Mycobacterium_tuberculosis_H37Rv.RAST.CDS.1565 or Mycobacterium_tuberculosis_H37Rv.RAST.CDS.440 or Mycobacterium_tuberculosis_H37Rv.RAST.CDS.2110 or Mycobacterium_tuberculosis_H37Rv.RAST.CDS.601 or Mycobacterium_tuberculosis_H37Rv.RAST.CDS.299 or Mycobacterium_tuberculosis_H37Rv.RAST.CDS.1671 or Mycobacterium_tuberculosis_H37Rv.RAST.CDS.1680

76. C160 Fatty Acid Activation, EC 6.2.1.3
   ATP + CoA + Hexadecanoate (n-C16:0) => AMP + Palmitoyl-CoA (n-C16:0CoA) + Diphosphate  (cytoplasm)
   Genes: Mycobacterium_tuberculosis_H37Rv.RAST.CDS.3215 or Mycobacterium_tuberculosis_H37Rv.RAST.CDS.1316 or Mycobacterium_tuberculosis_H37Rv.RAST.CDS.2849 or Mycobacterium_tuberculosis_H37Rv.RAST.CDS.1565 or Mycobacterium_tuberculosis_H37Rv.RAST.CDS.440 or Mycobacterium_tuberculosis_H37Rv.RAST.CDS.2110 or Mycobacterium_tuberculosis_H37Rv.RAST.CDS.601 or Mycobacterium_tuberculosis_H37Rv.RAST.CDS.299 or Mycobacterium_tuberculosis_H37Rv.RAST.CDS.1680 or Mycobacterium_tuberculosis_H37Rv.RAST.CDS.1671 or Mycobacterium_tuberculosis_H37Rv.RAST.CDS.1918 or Mycobacterium_tuberculosis_H37Rv.RAST.CDS.1701 or Mycobacterium_tuberculosis_H37Rv.RAST.CDS.112 or Mycobacterium_tuberculosis_H37Rv.RAST.CDS.1702 or Mycobacterium_tuberculosis_H37Rv.RAST.CDS.3864 or Mycobacterium_tuberculosis_H37Rv.RAST.CDS.3862 or Mycobacterium_tuberculosis_H37Rv.RAST.CDS.4194 or Mycobacterium_tuberculosis_H37Rv.RAST.CDS.3237 or Mycobacterium_tuberculosis_H37Rv.RAST.CDS.3852 or Mycobacterium_tuberculosis_H37Rv.RAST.CDS.188 or Mycobacterium_tuberculosis_H37Rv.RAST.CDS.3226 or Mycobacterium_tuberculosis_H37Rv.RAST.CDS.2400 or Mycobacterium_tuberculosis_H37Rv.RAST.CDS.1107 or Mycobacterium_tuberculosis_H37Rv.RAST.CDS.3913 or Mycobacterium_tuberculosis_H37Rv.RAST.CDS.3389 or Mycobacterium_tuberculosis_H37Rv.RAST.CDS.240 or Mycobacterium_tuberculosis_H37Rv.RAST.CDS.2759

77. Fatty-Acid- Coenzyme A Ligase (Hexadecenoate)
   ATP + CoA + Hexadecenoate (n-C16:1) <=> AMP + Hexadecenoyl-CoA (n-C16:1CoA) + Diphosphate  (cytoplasm)
   Genes: Mycobacterium_tuberculosis_H37Rv.RAST.CDS.4194 or Mycobacterium_tuberculosis_H37Rv.RAST.CDS.3237 or Mycobacterium_tuberculosis_H37Rv.RAST.CDS.3852 or Mycobacterium_tuberculosis_H37Rv.RAST.CDS.188 or Mycobacterium_tuberculosis_H37Rv.RAST.CDS.3226 or Mycobacterium_tuberculosis_H37Rv.RAST.CDS.3913 or Mycobacterium_tuberculosis_H37Rv.RAST.CDS.1107 or Mycobacterium_tuberculosis_H37Rv.RAST.CDS.3389 or Mycobacterium_tuberculosis_H37Rv.RAST.CDS.2400 or Mycobacterium_tuberculosis_H37Rv.RAST.CDS.240 or Mycobacterium_tuberculosis_H37Rv.RAST.CDS.2759 or Mycobacterium_tuberculosis_H37Rv.RAST.CDS.3215 or Mycobacterium_tuberculosis_H37Rv.RAST.CDS.2849 or Mycobacterium_tuberculosis_H37Rv.RAST.CDS.1316 or Mycobacterium_tuberculosis_H37Rv.RAST.CDS.1565 or Mycobacterium_tuberculosis_H37Rv.RAST.CDS.2110 or Mycobacterium_tuberculosis_H37Rv.RAST.CDS.601 or Mycobacterium_tuberculosis_H37Rv.RAST.CDS.440 or Mycobacterium_tuberculosis_H37Rv.RAST.CDS.299 or Mycobacterium_tuberculosis_H37Rv.RAST.CDS.1671 or Mycobacterium_tuberculosis_H37Rv.RAST.CDS.1680 or Mycobacterium_tuberculosis_H37Rv.RAST.CDS.1701 or Mycobacterium_tuberculosis_H37Rv.RAST.CDS.1918 or Mycobacterium_tuberculosis_H37Rv.RAST.CDS.112 or Mycobacterium_tuberculosis_H37Rv.RAST.CDS.1702 or Mycobacterium_tuberculosis_H37Rv.RAST.CDS.3864 or Mycobacterium_tuberculosis_H37Rv.RAST.CDS.3862

78. C180 Fatty Acid Activation, EC 6.2.1.3
   ATP + CoA + octadecanoate (n-C18:0) => AMP + Diphosphate + Stearoyl-CoA (n-C18:0CoA)  (cytoplasm)
   Genes: Mycobacterium_tuberculosis_H37Rv.RAST.CDS.1701 or Mycobacterium_tuberculosis_H37Rv.RAST.CDS.1918 or Mycobacterium_tuberculosis_H37Rv.RAST.CDS.3864 or Mycobacterium_tuberculosis_H37Rv.RAST.CDS.3862 or Mycobacterium_tuberculosis_H37Rv.RAST.CDS.112 or Mycobacterium_tuberculosis_H37Rv.RAST.CDS.1702 or Mycobacterium_tuberculosis_H37Rv.RAST.CDS.2110 or Mycobacterium_tuberculosis_H37Rv.RAST.CDS.601 or Mycobacterium_tuberculosis_H37Rv.RAST.CDS.440 or Mycobacterium_tuberculosis_H37Rv.RAST.CDS.2849 or Mycobacterium_tuberculosis_H37Rv.RAST.CDS.3215 or Mycobacterium_tuberculosis_H37Rv.RAST.CDS.1565 or Mycobacterium_tuberculosis_H37Rv.RAST.CDS.1316 or Mycobacterium_tuberculosis_H37Rv.RAST.CDS.1680 or Mycobacterium_tuberculosis_H37Rv.RAST.CDS.1671 or Mycobacterium_tuberculosis_H37Rv.RAST.CDS.299 or Mycobacterium_tuberculosis_H37Rv.RAST.CDS.1107 or Mycobacterium_tuberculosis_H37Rv.RAST.CDS.3913 or Mycobacterium_tuberculosis_H37Rv.RAST.CDS.3389 or Mycobacterium_tuberculosis_H37Rv.RAST.CDS.2400 or Mycobacterium_tuberculosis_H37Rv.RAST.CDS.240 or Mycobacterium_tuberculosis_H37Rv.RAST.CDS.2759 or Mycobacterium_tuberculosis_H37Rv.RAST.CDS.3237 or Mycobacterium_tuberculosis_H37Rv.RAST.CDS.4194 or Mycobacterium_tuberculosis_H37Rv.RAST.CDS.3226 or Mycobacterium_tuberculosis_H37Rv.RAST.CDS.188 or Mycobacterium_tuberculosis_H37Rv.RAST.CDS.3852

79. C181 Fatty Acid Activation, EC 6.2.1.3
   ATP + CoA + octadecenoate (n-C18:1) => AMP + Octadecenoyl-CoA (n-C18:1CoA) + Diphosphate  (cytoplasm)
   Genes: Mycobacterium_tuberculosis_H37Rv.RAST.CDS.299 or Mycobacterium_tuberculosis_H37Rv.RAST.CDS.1680 or Mycobacterium_tuberculosis_H37Rv.RAST.CDS.1671 or Mycobacterium_tuberculosis_H37Rv.RAST.CDS.2849 or Mycobacterium_tuberculosis_H37Rv.RAST.CDS.3215 or Mycobacterium_tuberculosis_H37Rv.RAST.CDS.1565 or Mycobacterium_tuberculosis_H37Rv.RAST.CDS.1316 or Mycobacterium_tuberculosis_H37Rv.RAST.CDS.601 or Mycobacterium_tuberculosis_H37Rv.RAST.CDS.2110 or Mycobacterium_tuberculosis_H37Rv.RAST.CDS.440 or Mycobacterium_tuberculosis_H37Rv.RAST.CDS.1702 or Mycobacterium_tuberculosis_H37Rv.RAST.CDS.112 or Mycobacterium_tuberculosis_H37Rv.RAST.CDS.3862 or Mycobacterium_tuberculosis_H37Rv.RAST.CDS.3864 or Mycobacterium_tuberculosis_H37Rv.RAST.CDS.1701 or Mycobacterium_tuberculosis_H37Rv.RAST.CDS.1918 or Mycobacterium_tuberculosis_H37Rv.RAST.CDS.3852 or Mycobacterium_tuberculosis_H37Rv.RAST.CDS.188 or Mycobacterium_tuberculosis_H37Rv.RAST.CDS.3226 or Mycobacterium_tuberculosis_H37Rv.RAST.CDS.4194 or Mycobacterium_tuberculosis_H37Rv.RAST.CDS.3237 or Mycobacterium_tuberculosis_H37Rv.RAST.CDS.2759 or Mycobacterium_tuberculosis_H37Rv.RAST.CDS.240 or Mycobacterium_tuberculosis_H37Rv.RAST.CDS.3389 or Mycobacterium_tuberculosis_H37Rv.RAST.CDS.3913 or Mycobacterium_tuberculosis_H37Rv.RAST.CDS.1107 or Mycobacterium_tuberculosis_H37Rv.RAST.CDS.2400

Subsystem: Fatty acid synthesis